Pathway: Metabolic pathways - Peptoniphilus genitalis (part 2 of 2)
KEGG pathway pgk01100
Organism: Peptoniphilus genitalis (Prokaryotes > Bacteria > other Bacillota > Peptoniphilus)
Projected from a reference pathway through KEGG orthologs, so not all of it need apply to this organism.
Only part of this genome's gene assignments is listed here.

## Further reactions
* 2,5-Diamino-6-(5-phospho-D-ribosylamino)pyrimidin-4(3H)-one <=> 5-Amino-6-(5'-phosphoribosylamino)uracil. 2,5-Diamino-6-(5-phospho-D-ribosylamino)pyrimidin-4(3H)-one + H2O <=> 5-Amino-6-(5'-phosphoribosylamino)uracil + Ammonia (R03459, EC 3.5.4.26). Catalysed by diaminohydroxyphosphoribosylaminopyrimidine deaminase / 5-amino-6-(5-phosphoribosylamino)uracil reductase: ribD (M9426_02490).
* 5-Amino-6-(5'-phosphoribosylamino)uracil <=> 5-Amino-6-(5'-phospho-D-ribitylamino)uracil. 5-Amino-6-(5'-phospho-D-ribitylamino)uracil + NADP+ <=> 5-Amino-6-(5'-phosphoribosylamino)uracil + NADPH + H+ (R03458, EC 1.1.1.193). Catalysed by diaminohydroxyphosphoribosylaminopyrimidine deaminase / 5-amino-6-(5-phosphoribosylamino)uracil reductase: ribD.
* 5-Amino-6-(1-D-ribitylamino)uracil + L-3,4-Dihydroxybutan-2-one 4-phosphate <=> 6,7-Dimethyl-8-(D-ribityl)lumazine. 5-Amino-6-(1-D-ribitylamino)uracil + L-3,4-Dihydroxybutan-2-one 4-phosphate <=> 6,7-Dimethyl-8-(D-ribityl)lumazine + 2 H2O + Orthophosphate (R04457, EC 2.5.1.78). Catalysed by 6,7-dimethyl-8-ribityllumazine synthase: ribE (M9426_02505).
* Adenylyl-[sulfur-carrier protein] <=> Thiocarboxy-[sulfur-carrier protein]. [Enzyme]-S-sulfanylcysteine + Adenylyl-[sulfur-carrier protein] + Reduced acceptor <=> AMP + Thiocarboxy-[sulfur-carrier protein] + [Enzyme]-cysteine + Acceptor (R07461, EC 2.8.1.4). Catalysed by tRNA uracil 4-sulfurtransferase: thiI (M9426_01380).
* L-Tyrosine <=> Iminoglycine. L-Tyrosine + S-Adenosyl-L-methionine + Reduced acceptor <=> Iminoglycine + 4-Cresol + 5'-Deoxyadenosine + L-Methionine + Acceptor (R10246, EC 4.1.99.19). Catalysed by 2-iminoacetate synthase: hydG (M9426_02760).
* Aminoimidazole ribotide <=> 4-Amino-2-methyl-5-(phosphooxymethyl)pyrimidine. Aminoimidazole ribotide + S-Adenosyl-L-methionine <=> 4-Amino-2-methyl-5-(phosphooxymethyl)pyrimidine + 5'-Deoxyadenosine + L-Methionine + Formate + CO (R03472, EC 4.1.99.17). Catalysed by phosphomethylpyrimidine synthase: thiC (M9426_03235).
* 4-Amino-2-methyl-5-(phosphooxymethyl)pyrimidine <=> 4-Amino-5-hydroxymethyl-2-methylpyrimidine diphosphate. ATP + 4-Amino-2-methyl-5-(phosphooxymethyl)pyrimidine <=> ADP + 4-Amino-5-hydroxymethyl-2-methylpyrimidine diphosphate (R04509, EC 2.7.4.7). Catalysed by hydroxymethylpyrimidine/phosphomethylpyrimidine kinase: thiD (M9426_03225).
* L-Homoserine <=> O-Succinyl-L-homoserine. Succinyl-CoA + L-Homoserine <=> CoA + O-Succinyl-L-homoserine (R01777, EC 2.3.1.46). Catalysed by homoserine O-succinyltransferase/O-acetyltransferase: metA (M9426_03995).
* L-Cystathionine <=> L-Homocysteine. L-Cystathionine + H2O <=> L-Homocysteine + Ammonia + Pyruvate (R01286, EC 4.4.1.13). Catalysed by cysteine-S-conjugate beta-lyase: M9426_05115.
* L-Leucine <=> 4-Methyl-2-oxopentanoate. L-Leucine + 2-Oxoglutarate <=> 4-Methyl-2-oxopentanoate + L-Glutamate (R01090, EC 2.6.1.42). Catalysed by branched-chain amino acid aminotransferase: M9426_03535.
* Anthraniloyl-CoA <=> 2-Methylquinolin-4-ol. Anthraniloyl-CoA + 2 Malonyl-CoA <=> 2-Methylquinolin-4-ol + 3 CO2 + 3 CoA (R12049, EC 2.3.1.-). Catalysed by acyl carrier protein: acpP (M9426_01095), acpP (M9426_08160).
* Acetyl phosphate <=> Acetyl-CoA. Acetyl-CoA + Orthophosphate <=> CoA + Acetyl phosphate (R00230, EC 2.3.1.8). Catalysed by phosphate acetyltransferase: pta (M9426_04175).
* Formate + Tetrahydrofolate <=> 10-Formyltetrahydrofolate. Tetrahydrofolate + Formate + ATP <=> ADP + Orthophosphate + 10-Formyltetrahydrofolate (R00943, EC 6.3.4.3). Catalysed by formate--tetrahydrofolate ligase: M9426_03130.
* Thiamin monophosphate <=> Thiamine. Thiamin monophosphate + H2O <=> Thiamine + Orthophosphate (R02135, EC 3.1.3.100). Catalysed by ribosome biogenesis GTPase / thiamine phosphate phosphatase: rsgA (M9426_08485).
* Thiamine <=> Thiamin diphosphate. ATP + Thiamine <=> AMP + Thiamin diphosphate (R00619, EC 2.7.6.2). Catalysed by thiamine pyrophosphokinase: M9426_08495.
* L-Glutamine <=> Carbamoyl phosphate. 2 ATP + L-Glutamine + HCO3- + H2O <=> 2 ADP + Orthophosphate + L-Glutamate + Carbamoyl phosphate (R00575, EC 6.3.5.5). Catalysed by carbamoyl-phosphate synthase large subunit: carB (M9426_01185).
* Carbamoyl phosphate <=> N-Carbamoyl-L-aspartate. Carbamoyl phosphate + L-Aspartate <=> Orthophosphate + N-Carbamoyl-L-aspartate (R01397, EC 2.1.3.2). Catalysed by aspartate carbamoyltransferase catalytic subunit: pyrB (M9426_02480).
* Orotate + 5-Phospho-alpha-D-ribose 1-diphosphate <=> Orotidine 5'-phosphate. Orotidine 5'-phosphate + Diphosphate <=> Orotate + 5-Phospho-alpha-D-ribose 1-diphosphate (R01870, EC 2.4.2.10). Catalysed by orotate phosphoribosyltransferase: pyrE (M9426_07565).
* Orotidine 5'-phosphate <=> UMP. Orotidine 5'-phosphate <=> UMP + CO2 (R00965, EC 4.1.1.23). Catalysed by orotidine-5'-phosphate decarboxylase: pyrF (M9426_07560).
* Pimelate <=> Pimeloyl-CoA. ATP + Pimelate + CoA <=> AMP + Diphosphate + Pimeloyl-CoA (R03209, EC 6.2.1.14). Catalysed by 6-carboxyhexanoate--CoA ligase: M9426_07060.
* (R)-Pantoate + beta-Alanine <=> Pantothenate. ATP + (R)-Pantoate + beta-Alanine <=> AMP + Diphosphate + Pantothenate (R02473, EC 6.3.2.1). Catalysed by pantoate--beta-alanine ligase: panC (M9426_03350).
* O-Phospho-L-homoserine <=> L-Threonine. O-Phospho-L-homoserine + H2O <=> L-Threonine + Orthophosphate (R01466, EC 4.2.3.1). Catalysed by threonine synthase: thrB (M9426_06235).
* L-Serine <=> Pyruvate. L-Serine <=> Pyruvate + Ammonia (R00220, EC 4.3.1.17). Catalysed by L-serine dehydratase: sdaAB (M9426_05145), sdaAA (M9426_05150).
* 8-Amino-7-(carboxyamino)nonanoate <=> Dethiobiotin. 8-Amino-7-(carboxyamino)nonanoate + ATP <=> Dethiobiotin + ADP + Orthophosphate (R12934, EC 6.3.3.3). Catalysed by dethiobiotin synthetase: bioD.
* Decaprenol phosphate + UDP-N-acetyl-D-glucosamine <=> GlcNAc-pyrophosphoryldecaprenol. UDP-N-acetyl-D-glucosamine + Decaprenol phosphate <=> UMP + GlcNAc-pyrophosphoryldecaprenol (R12075, EC 2.7.8.35). Catalysed by UDP-GlcNAc:undecaprenyl-phosphate/decaprenyl-phosphate GlcNAc-1-phosphate transferase: M9426_02545.
* S-Adenosyl-L-methionine <=> S-Adenosyl-L-homocysteine. S-Adenosyl-L-methionine + DNA cytosine <=> S-Adenosyl-L-homocysteine + 5-Methylcytosine in DNA (R04858, EC 2.1.1.37). Catalysed by DNA (cytosine-5)-methyltransferase 1: dcm (M9426_02130).
* UMP <=> UDP. ATP + UMP <=> ADP + UDP (R00158, EC 2.7.4.22). Catalysed by uridylate kinase: pyrH (M9426_00165).
* (S)-1-Pyrroline-5-carboxylate <=> L-Proline. L-Proline + NAD+ <=> (S)-1-Pyrroline-5-carboxylate + NADH + H+ (R01248, EC 1.5.1.2). Catalysed by pyrroline-5-carboxylate reductase: proC.
* 4-Amino-5-hydroxymethyl-2-methylpyrimidine <=> 4-Amino-2-methyl-5-(phosphooxymethyl)pyrimidine. ATP + 4-Amino-5-hydroxymethyl-2-methylpyrimidine <=> ADP + 4-Amino-2-methyl-5-(phosphooxymethyl)pyrimidine (R03471, EC 2.7.1.49). Catalysed by hydroxymethylpyrimidine/phosphomethylpyrimidine kinase: thiD.
* UDP-N-acetyl-alpha-D-glucosamine <=> UDP-N-acetyl-D-mannosamine (R00420, EC 5.1.3.14). Catalysed by UDP-N-acetylglucosamine 2-epimerase (non-hydrolysing): wecB (M9426_02540).
* Malonyl-[acyl-carrier protein] + Hexadecanoyl-[acp] <=> 3-Oxostearoyl-[acp]. Hexadecanoyl-[acp] + Malonyl-[acyl-carrier protein] <=> 3-Oxostearoyl-[acp] + Acyl-carrier protein + CO2 (R07762, EC 2.3.1.179). Catalysed by 3-oxoacyl-[acyl-carrier-protein] synthase II: fabF.
* 3-Oxostearoyl-[acp] <=> (3R)-3-Hydroxyoctadecanoyl-[acyl-carrier protein]. 3-Oxostearoyl-[acp] + NADPH + H+ <=> (3R)-3-Hydroxyoctadecanoyl-[acyl-carrier protein] + NADP+ (R07763, EC 1.1.1.100). Catalysed by 3-oxoacyl-[acyl-carrier protein] reductase: fabG.
* (3R)-3-Hydroxyoctadecanoyl-[acyl-carrier protein] <=> (2E)-Octadecenoyl-[acp]. (3R)-3-Hydroxyoctadecanoyl-[acyl-carrier protein] <=> (2E)-Octadecenoyl-[acp] + H2O (R07764, EC 2.3.1.-, 4.2.1.-). Catalysed by 3-hydroxyacyl-[acyl-carrier-protein] dehydratase: fabZ.
* Propanoyl-CoA <=> Propanoyl phosphate. Propanoyl-CoA + Orthophosphate <=> Propanoyl phosphate + CoA (R00921, EC 2.3.1.8). Catalysed by phosphate acetyltransferase: pta.
* L-Glutamate <=> L-Glutamine. L-Glutamine + H2O <=> L-Glutamate + Ammonia (R00256, EC 3.5.1.2, 6.3.5.5). Catalysed by glutaminase: glsA (M9426_02450), glsA (M9426_04770), glsA (M9426_04990); carbamoyl-phosphate synthase large subunit: carB.
* L-Glutamate <=> D-Glutamate (R00260, EC 5.1.1.3). Catalysed by glutamate racemase: murI (M9426_06665).
* Ammonia <=> Hydroxylamine. Ammonia + NAD+ + H2O <=> Hydroxylamine + NADH + H+ (R00143, EC 1.7.99.1). Catalysed by hydroxylamine reductase: hcp (M9426_02605).
* Pyruvate <=> L-Cysteine. L-Cysteine + H2O <=> Hydrogen sulfide + Pyruvate + Ammonia (R00782, EC 4.4.1.13). Catalysed by cysteine-S-conjugate beta-lyase: M9426_05115.
* L-Cystine <=> Thiocysteine. L-Cystine + H2O <=> Pyruvate + Ammonia + Thiocysteine (R02408, EC 4.4.1.13). Catalysed by cysteine-S-conjugate beta-lyase: M9426_05115.
* Phosphoenolpyruvate <=> Pyruvate. Nucleoside triphosphate + Pyruvate <=> NDP + Phosphoenolpyruvate (R02320, EC 2.7.1.40). Catalysed by pyruvate kinase: pyk.
* D-Glutamate <=> D-Glutamine. D-Glutamine + H2O <=> D-Glutamate + Ammonia (R01579, EC 3.5.1.2). Catalysed by glutaminase: glsA.
* GTP <=> Guanosine 3'-diphosphate 5'-triphosphate. ATP + GTP <=> AMP + Guanosine 3'-diphosphate 5'-triphosphate (R00429, EC 2.7.6.5). Catalysed by GTP diphosphokinase / guanosine-3',5'-bis(diphosphate) 3'-diphosphatase: M9426_08290.
* Guanosine 3',5'-bis(diphosphate) <=> GDP. Guanosine 3',5'-bis(diphosphate) + H2O <=> GDP + Diphosphate (R00336, EC 3.1.7.2). Catalysed by GTP diphosphokinase / guanosine-3',5'-bis(diphosphate) 3'-diphosphatase: M9426_08290.
* GDP <=> GTP. GTP + Pyruvate <=> GDP + Phosphoenolpyruvate (R00430, EC 2.7.1.40). Catalysed by pyruvate kinase: pyk.
* Guanine <=> GMP. GMP + Diphosphate <=> Guanine + 5-Phospho-alpha-D-ribose 1-diphosphate (R01229, EC 2.4.2.8). Catalysed by hypoxanthine phosphoribosyltransferase: hpt (M9426_02275), hpt (M9426_06205).
* Xanthine <=> Xanthosine 5'-phosphate. Xanthosine 5'-phosphate + Diphosphate <=> Xanthine + 5-Phospho-alpha-D-ribose 1-diphosphate (R02142, EC 2.4.2.8). Catalysed by hypoxanthine phosphoribosyltransferase: hpt.
* Xanthosine 5'-phosphate <=> Xanthosine. Xanthosine 5'-phosphate + H2O <=> Xanthosine + Orthophosphate (R02719, EC 3.1.3.5). Catalysed by 5'/3'-nucleotidase: surE.
* dGTP <=> dGMP. dGTP + H2O <=> dGMP + Diphosphate (R01855, EC 3.6.1.-). Catalysed by XTP/dITP diphosphohydrolase: rdgB (M9426_07885).
* Deoxyguanosine <=> dGMP. dGMP + H2O <=> Deoxyguanosine + Orthophosphate (R01968, EC 3.1.3.5). Catalysed by 5'/3'-nucleotidase: surE.
* GTP <=> dGTP. GTP + Formate <=> dGTP + CO2 + H2O (R11633, EC 1.1.98.6). Catalysed by ribonucleoside-triphosphate reductase (formate): nrdD (M9426_03360).
* Tetrahydrofolate <=> Folinic acid. Folinic acid + L-Glutamate <=> Tetrahydrofolate + N-Formyl-L-glutamate (R03189, EC 2.1.2.5). Catalysed by glutamate formiminotransferase / 5-formyltetrahydrofolate cyclo-ligase: ftcD.
* Folinic acid <=> 5,10-Methenyltetrahydrofolate. ATP + Folinic acid + H+ <=> ADP + Orthophosphate + 5,10-Methenyltetrahydrofolate (R02301, EC 6.3.3.2). Catalysed by glutamate formiminotransferase / 5-formyltetrahydrofolate cyclo-ligase: ftcD.
* Tetrahydrofolate <=> 10-Formyltetrahydrofolate. L-Methionyl-tRNA + 10-Formyltetrahydrofolate <=> Tetrahydrofolate + N-Formylmethionyl-tRNA (R03940, EC 2.1.2.9). Catalysed by methionyl-tRNA formyltransferase: fmt (M9426_08455).
* Tetrahydrofolate <=> 5,10-Methenyltetrahydrofolate. 5'-Phosphoribosylglycinamide + 5,10-Methenyltetrahydrofolate + H2O <=> 5'-Phosphoribosyl-N-formylglycinamide + Tetrahydrofolate (R04326, EC 2.1.2.2). Catalysed by phosphoribosylglycinamide formyltransferase 1: purN.
* Adenosine <=> Adenine. Adenosine + Orthophosphate <=> Adenine + alpha-D-Ribose 1-phosphate (R01561, EC 2.4.2.1). Catalysed by purine-nucleoside/S-methyl-5'-thioadenosine phosphorylase / adenosine deaminase: pgeF.
* dATP <=> dADP. dATP + Pyruvate <=> dADP + Phosphoenolpyruvate (R01138, EC 2.7.1.40). Catalysed by pyruvate kinase: pyk.
* dAMP <=> Deoxyadenosine. dAMP + H2O <=> Deoxyadenosine + Orthophosphate (R02088, EC 3.1.3.5). Catalysed by 5'/3'-nucleotidase: surE.
* ATP <=> dATP. ATP + Formate <=> dATP + CO2 + H2O (R11634, EC 1.1.98.6). Catalysed by ribonucleoside-triphosphate reductase (formate): nrdD.
* IMP <=> Hypoxanthine. IMP + Diphosphate <=> Hypoxanthine + 5-Phospho-alpha-D-ribose 1-diphosphate (R01132, EC 2.4.2.8). Catalysed by hypoxanthine phosphoribosyltransferase: hpt.
* Dimethylallyl diphosphate <=> tRNA containing 6-isopentenyladenosine. Dimethylallyl diphosphate + tRNA adenine <=> Diphosphate + tRNA containing 6-isopentenyladenosine (R01122, EC 2.5.1.75). Catalysed by tRNA dimethylallyltransferase: miaA (M9426_00360).
* CMP <=> Cytidine. CMP + H2O <=> Cytidine + Orthophosphate (R00511, EC 3.1.3.5). Catalysed by 5'/3'-nucleotidase: surE.
* Uracil <=> Pseudouridine 5'-phosphate. Uracil + D-Ribose 5-phosphate <=> Pseudouridine 5'-phosphate + H2O (R01055, EC 4.2.1.70). Catalysed by pseudouridylate synthase: M9426_08540.
* Cytidine <=> Cytosine. Cytidine + Orthophosphate <=> Cytosine + alpha-D-Ribose 1-phosphate (R02296, EC 2.4.2.2). Catalysed by pyrimidine-nucleoside phosphorylase: M9426_07645.
* CMP <=> Cytidine. ATP + Cytidine <=> ADP + CMP (R00513, EC 2.7.1.48). Catalysed by uridine kinase: udk (M9426_07425).
* CMP <=> Cytidine. UTP + Cytidine <=> UDP + CMP (R00516). Catalysed by uridine kinase: udk.
* CMP <=> Cytidine. GTP + Cytidine <=> GDP + CMP (R00517, EC 2.7.1.48). Catalysed by uridine kinase: udk.
* CMP <=> Cytidine. dATP + Cytidine <=> dADP + CMP (R01548). Catalysed by uridine kinase: udk.
* CMP <=> Cytidine. dGTP + Cytidine <=> dGDP + CMP (R02091). Catalysed by uridine kinase: udk.
* CMP <=> Cytidine. dCTP + Cytidine <=> dCDP + CMP (R02371). Catalysed by uridine kinase: udk.
* CMP <=> Cytidine. dUTP + Cytidine <=> dUDP + CMP (R02372). Catalysed by uridine kinase: udk.
* CDP <=> CMP. ATP + CMP <=> ADP + CDP (R00512, EC 2.7.4.25). Catalysed by CMP/dCMP kinase: cmk (M9426_07680).
* dUDP <=> dUMP. ATP + dUMP <=> ADP + dUDP (R02098, EC 2.7.4.9). Catalysed by dTMP kinase: tmk.
* dUTP <=> UTP. UTP + Formate <=> dUTP + CO2 + H2O (R11635, EC 1.1.98.6). Catalysed by ribonucleoside-triphosphate reductase (formate): nrdD.
* CTP <=> dCTP. CTP + Formate <=> dCTP + CO2 + H2O (R11636, EC 1.1.98.6). Catalysed by ribonucleoside-triphosphate reductase (formate): nrdD.
* L-Serine <=> Dehydroalanine. L-Serine <=> Dehydroalanine + H2O (R00590, EC 4.3.1.17). Catalysed by L-serine dehydratase: sdaAB, sdaAA.
* Hydroxyproline <=> L-1-Pyrroline-3-hydroxy-5-carboxylate. Hydroxyproline + NAD+ <=> L-1-Pyrroline-3-hydroxy-5-carboxylate + NADH + H+ (R03291, EC 1.5.1.2). Catalysed by pyrroline-5-carboxylate reductase: proC.
* Hydroxyproline <=> L-1-Pyrroline-3-hydroxy-5-carboxylate. Hydroxyproline + NADP+ <=> L-1-Pyrroline-3-hydroxy-5-carboxylate + NADPH + H+ (R03293, EC 1.5.1.2). Catalysed by pyrroline-5-carboxylate reductase: proC.
* UMP <=> Uridine. UMP + H2O <=> Uridine + Orthophosphate (R00963, EC 3.1.3.5). Catalysed by 5'/3'-nucleotidase: surE.
* UMP <=> Uracil. UMP + Diphosphate <=> Uracil + 5-Phospho-alpha-D-ribose 1-diphosphate (R00966, EC 2.4.2.9). Catalysed by uracil phosphoribosyltransferase: upp (M9426_02550).
* UMP <=> Uridine. UTP + Uridine <=> UDP + UMP (R00967). Catalysed by uridine kinase: udk.
* UMP <=> Uridine. GTP + Uridine <=> GDP + UMP (R00968, EC 2.7.1.48). Catalysed by uridine kinase: udk.
* UMP <=> Uridine. ITP + Uridine <=> IDP + UMP (R00970). Catalysed by uridine kinase: udk.
* UMP <=> Uridine. dGTP + Uridine <=> dGDP + UMP (R01880). Catalysed by uridine kinase: udk.
* UMP <=> Uridine. dTTP + Uridine <=> dTDP + UMP (R02097). Catalysed by uridine kinase: udk.
* UMP <=> Uridine. dCTP + Uridine <=> dCDP + UMP (R02327). Catalysed by uridine kinase: udk.
* UMP <=> Uridine. dUTP + Uridine <=> dUDP + UMP (R02332). Catalysed by uridine kinase: udk.
* Thiamin diphosphate <=> Thiamin monophosphate. Thiamin diphosphate + H2O <=> Thiamin monophosphate + Orthophosphate (R00615, EC 3.6.1.-). Catalysed by ribosome biogenesis GTPase / thiamine phosphate phosphatase: rsgA.
* UDP-N-acetylmuramoyl-L-alanyl-D-glutamyl-6-carboxy-L-lysyl-D-alanyl-D-alanine <=> Undecaprenyl-diphospho-N-acetylmuramoyl-L-alanyl-D-glutamyl-meso-2,6-diaminopimeloyl-D-alanyl-D-alanine. UDP-N-acetylmuramoyl-L-alanyl-D-glutamyl-6-carboxy-L-lysyl-D-alanyl-D-alanine + di-trans,poly-cis-Undecaprenyl phosphate <=> UMP + Undecaprenyl-diphospho-N-acetylmuramoyl-L-alanyl-D-glutamyl-meso-2,6-diaminopimeloyl-D-alanyl-D-alanine (R05630, EC 2.7.8.13). Catalysed by phospho-N-acetylmuramoyl-pentapeptide-transferase: mraY (M9426_08370).
* Undecaprenyl-diphospho-N-acetylmuramoyl-L-alanyl-D-glutamyl-meso-2,6-diaminopimeloyl-D-alanyl-D-alanine <=> Undecaprenyl-diphospho-N-acetylmuramoyl-(N-acetylglucosamine)-L-alanyl-D-glutamyl-meso-2,6-diaminopimeloyl-D-alanyl-D-alanine. Undecaprenyl-diphospho-N-acetylmuramoyl-L-alanyl-D-glutamyl-meso-2,6-diaminopimeloyl-D-alanyl-D-alanine + UDP-N-acetyl-alpha-D-glucosamine <=> Undecaprenyl-diphospho-N-acetylmuramoyl-(N-acetylglucosamine)-L-alanyl-D-glutamyl-meso-2,6-diaminopimeloyl-D-alanyl-D-alanine + UDP (R05032, EC 2.4.1.227). Catalysed by UDP-N-acetylglucosamine--N-acetylmuramyl-(pentapeptide) pyrophosphoryl-undecaprenol N-acetylglucosamine transferase: murG (M9426_08385).
* Nicotinate D-ribonucleotide <=> Nicotinate. Nicotinate D-ribonucleotide + Diphosphate + ADP + Orthophosphate <=> Nicotinate + 5-Phospho-alpha-D-ribose 1-diphosphate + ATP + H2O + H+ (R01724, EC 6.3.4.21). Catalysed by nicotinate phosphoribosyltransferase: M9426_05635.
* Nicotinate D-ribonucleotide <=> Nicotinate D-ribonucleoside. Nicotinate D-ribonucleotide + H2O <=> Nicotinate D-ribonucleoside + Orthophosphate (R03346, EC 3.1.3.5). Catalysed by 5'/3'-nucleotidase: surE.
* dGDP <=> dGTP. dGTP + Pyruvate <=> dGDP + Phosphoenolpyruvate (R01858, EC 2.7.1.40). Catalysed by pyruvate kinase: pyk.
* dCDP <=> dCMP. ATP + dCMP <=> ADP + dCDP (R01665, EC 2.7.4.25). Catalysed by CMP/dCMP kinase: cmk.
* L-Alanine <=> D-Alanine (R00401, EC 5.1.1.1). Catalysed by alanine racemase: alr (M9426_08110).
* O-Phospho-L-serine <=> L-Cysteine. O-Phospho-L-serine + Hydrogen sulfide <=> L-Cysteine + Orthophosphate (R07274, EC 2.5.1.47). Catalysed by cysteine synthase: cysK.
* Thymine <=> Thymidine. Thymidine + Orthophosphate <=> Thymine + 2-Deoxy-D-ribose 1-phosphate (R01570, EC 2.4.2.2). Catalysed by pyrimidine-nucleoside phosphorylase: M9426_07645.
* Thymidine <=> dTMP. ATP + Thymidine <=> ADP + dTMP (R01567, EC 2.7.1.21). Catalysed by thymidine kinase: M9426_08530.
* Thymidine <=> dTMP. dTMP + H2O <=> Thymidine + Orthophosphate (R01569, EC 3.1.3.5). Catalysed by 5'/3'-nucleotidase: surE.
* 7,8-Diaminononanoate <=> 8-Amino-7-(carboxyamino)nonanoate. 7,8-Diaminononanoate + CO2 <=> 8-Amino-7-(carboxyamino)nonanoate (R12933, EC 6.3.3.3). Catalysed by dethiobiotin synthetase: bioD.
* D-Tagatose 6-phosphate <=> D-Tagatose 1,6-bisphosphate. D-Tagatose 6-phosphate + ATP <=> D-Tagatose 1,6-bisphosphate + ADP (R03236, EC 2.7.1.11). Catalysed by 6-phosphofructokinase 1: M9426_07125.
* D-Tagatose 6-phosphate <=> D-Tagatose 1,6-bisphosphate. CTP + D-Tagatose 6-phosphate <=> CDP + D-Tagatose 1,6-bisphosphate (R03237, EC 2.7.1.11). Catalysed by 6-phosphofructokinase 1: M9426_07125.
* D-Tagatose 6-phosphate <=> D-Tagatose 1,6-bisphosphate. UTP + D-Tagatose 6-phosphate <=> UDP + D-Tagatose 1,6-bisphosphate (R03238, EC 2.7.1.11). Catalysed by 6-phosphofructokinase 1: M9426_07125.
* D-Tagatose 6-phosphate <=> D-Tagatose 1,6-bisphosphate. ITP + D-Tagatose 6-phosphate <=> IDP + D-Tagatose 1,6-bisphosphate (R03239, EC 2.7.1.11). Catalysed by 6-phosphofructokinase 1: M9426_07125.
* sn-Glycerol 3-phosphate <=> Glycerol. ATP + Glycerol <=> ADP + sn-Glycerol 3-phosphate (R00847, EC 2.7.1.30). Catalysed by glycerol kinase: glpK (M9426_04535).
* sn-Glycerol 3-phosphate <=> 1-Acyl-sn-glycerol 3-phosphate. Acyl phosphate + sn-Glycerol 3-phosphate <=> 1-Acyl-sn-glycerol 3-phosphate + Orthophosphate (R12241, EC 2.3.1.275). Catalysed by acyl phosphate:glycerol-3-phosphate acyltransferase: plsY (M9426_00420).
* Taurocholate <=> Cholic acid. Taurocholate + H2O <=> Cholic acid + Taurine (R02797, EC 3.5.1.24). Catalysed by choloylglycine hydrolase: bsh (M9426_09060).
* Glycocholate <=> Cholic acid. Glycocholate + H2O <=> Cholic acid + Glycine (R05835, EC 3.5.1.24). Catalysed by choloylglycine hydrolase: bsh.
* CDP-diacylglycerol <=> Phosphatidylglycerophosphate. CDP-diacylglycerol + sn-Glycerol 3-phosphate <=> CMP + Phosphatidylglycerophosphate (R01801, EC 2.7.8.5). Catalysed by CDP-diacylglycerol---glycerol-3-phosphate 3-phosphatidyltransferase: pgsA (M9426_00265).
* Cardiolipin <=> Phosphatidylglycerol. 2 Phosphatidylglycerol <=> Cardiolipin + Glycerol (R07390, EC 2.7.8.-). Catalysed by cardiolipin synthase A/B: cls (M9426_03745), cls (M9426_09065).
* Glutathione <=> Cys-Gly. Glutathione + H2O <=> Cys-Gly + L-Glutamate (R00494, EC 3.4.19.13). Catalysed by gamma-glutamyltranspeptidase / glutathione hydrolase: M9426_03185.
* Glutathione <=> (5-L-Glutamyl)-L-amino acid. Glutathione + L-Amino acid <=> Cys-Gly + (5-L-Glutamyl)-L-amino acid (R01262, EC 2.3.2.2). Catalysed by gamma-glutamyltranspeptidase / glutathione hydrolase: M9426_03185.
* R-S-Glutathione <=> R-S-Cysteinylglycine. R-S-Glutathione + H2O <=> R-S-Cysteinylglycine + L-Glutamate (R03916, EC 2.3.2.2). Catalysed by gamma-glutamyltranspeptidase / glutathione hydrolase: M9426_03185.
* Glutathione disulfide <=> Glutathione. Hydrogen peroxide + 2 Glutathione <=> Glutathione disulfide + 2 H2O (R00274, EC 1.11.1.9). Catalysed by glutathione peroxidase: M9426_01270.
* (R,R)-Tartaric acid <=> Oxaloacetate. (R,R)-Tartaric acid <=> Oxaloacetate + H2O (R00339, EC 4.2.1.32). Catalysed by L(+)-tartrate dehydratase alpha subunit: ttdA (M9426_04965); L(+)-tartrate dehydratase beta subunit: ttdB (M9426_04970).
* L-Asparagine <=> L-Aspartate. ATP + L-Aspartate + Ammonia <=> AMP + Diphosphate + L-Asparagine (R00483, EC 6.3.1.1). Catalysed by aspartate--ammonia ligase: asnA (M9426_08230).
* ITP <=> IMP. ITP + H2O <=> IMP + Diphosphate (R00720, EC 3.6.1.66). Catalysed by XTP/dITP diphosphohydrolase: rdgB.
* Deoxycytidine <=> dCMP. dCMP + H2O <=> Deoxycytidine + Orthophosphate (R01664, EC 3.1.3.5). Catalysed by 5'/3'-nucleotidase: surE.
* (R)-S-Lactoylglutathione <=> (R)-Lactate. (R)-S-Lactoylglutathione + H2O <=> Glutathione + (R)-Lactate (R01736, EC 3.1.2.6). Catalysed by hydroxyacylglutathione hydrolase: gloB (M9426_05965).
* O-Acetyl-L-homoserine <=> L-Homoserine. Acetyl-CoA + L-Homoserine <=> CoA + O-Acetyl-L-homoserine (R01776, EC 2.3.1.31). Catalysed by homoserine O-succinyltransferase/O-acetyltransferase: metA.
* Nicotinamide-beta-riboside <=> Nicotinamide D-ribonucleotide. Nicotinamide D-ribonucleotide + H2O <=> Nicotinamide-beta-riboside + Orthophosphate (R02323, EC 3.1.3.5). Catalysed by 5'/3'-nucleotidase: surE.
* Nicotinamide D-ribonucleotide <=> NAD+. ATP + Nicotinamide D-ribonucleotide <=> Diphosphate + NAD+ (R00137, EC 2.7.7.18). Catalysed by nicotinate-nucleotide adenylyltransferase: nadD.
* Deoxyuridine <=> dUMP. ATP + Deoxyuridine <=> ADP + dUMP (R02099, EC 2.7.1.21). Catalysed by thymidine kinase: M9426_08530.
* Deoxyuridine <=> dUMP. dUMP + H2O <=> Deoxyuridine + Orthophosphate (R02102, EC 3.1.3.5). Catalysed by 5'/3'-nucleotidase: surE.
* Deoxyuridine <=> Uracil. Deoxyuridine + Orthophosphate <=> Uracil + 2-Deoxy-D-ribose 1-phosphate (R02484, EC 2.4.2.2). Catalysed by pyrimidine-nucleoside phosphorylase: M9426_07645.
* 2-Deoxy-D-ribose 5-phosphate <=> D-Glyceraldehyde 3-phosphate. 2-Deoxy-D-ribose 5-phosphate <=> D-Glyceraldehyde 3-phosphate + Acetaldehyde (R01066, EC 4.1.2.4). Catalysed by deoxyribose-phosphate aldolase: deoC (M9426_00045).
* 3-Oxoacyl-[acyl-carrier protein] <=> (3R)-3-Hydroxyacyl-[acyl-carrier protein]. (3R)-3-Hydroxyacyl-[acyl-carrier protein] + NADP+ <=> 3-Oxoacyl-[acyl-carrier protein] + NADPH + H+ (R02767, EC 1.1.1.100). Catalysed by 3-oxoacyl-[acyl-carrier protein] reductase: fabG.
* (3R)-3-Hydroxyacyl-[acyl-carrier protein] <=> trans-2,3-Dehydroacyl-[acyl-carrier protein]. (3R)-3-Hydroxyacyl-[acyl-carrier protein] <=> trans-2,3-Dehydroacyl-[acyl-carrier protein] + H2O (R10208, EC 4.2.1.59). Catalysed by 3-hydroxyacyl-[acyl-carrier-protein] dehydratase: fabZ.
* UDP-N-acetylmuramoyl-L-alanine <=> UDP-N-acetylmuramoyl-L-alanyl-D-glutamate. ATP + UDP-N-acetylmuramoyl-L-alanine + D-Glutamate <=> ADP + Orthophosphate + UDP-N-acetylmuramoyl-L-alanyl-D-glutamate (R02783, EC 6.3.2.9). Catalysed by UDP-N-acetylmuramoylalanine--D-glutamate ligase: murD (M9426_08375).
* UDPMurNAc(oyl-L-Ala-D-gamma-Glu-L-Lys-D-Ala-D-Ala) <=> MurAc(oyl-L-Ala-D-gamma-Glu-L-Lys-D-Ala-D-Ala)-diphospho-undecaprenol. UDPMurNAc(oyl-L-Ala-D-gamma-Glu-L-Lys-D-Ala-D-Ala) + di-trans,poly-cis-Undecaprenyl phosphate <=> UMP + MurAc(oyl-L-Ala-D-gamma-Glu-L-Lys-D-Ala-D-Ala)-diphospho-undecaprenol (R05629, EC 2.7.8.13). Catalysed by phospho-N-acetylmuramoyl-pentapeptide-transferase: mraY.
* MurAc(oyl-L-Ala-D-gamma-Glu-L-Lys-D-Ala-D-Ala)-diphospho-undecaprenol <=> Undecaprenyl-diphospho-N-acetylmuramoyl-(N-acetylglucosamine)-L-alanyl-gamma-D-glutamyl-L-lysyl-D-alanyl-D-alanine. MurAc(oyl-L-Ala-D-gamma-Glu-L-Lys-D-Ala-D-Ala)-diphospho-undecaprenol + UDP-N-acetyl-alpha-D-glucosamine <=> Undecaprenyl-diphospho-N-acetylmuramoyl-(N-acetylglucosamine)-L-alanyl-gamma-D-glutamyl-L-lysyl-D-alanyl-D-alanine + UDP (R05662, EC 2.4.1.227). Catalysed by UDP-N-acetylglucosamine--N-acetylmuramyl-(pentapeptide) pyrophosphoryl-undecaprenol N-acetylglucosamine transferase: murG.
* XTP <=> Xanthosine 5'-phosphate. XTP + H2O <=> Xanthosine 5'-phosphate + Diphosphate (R02720, EC 3.6.1.66). Catalysed by XTP/dITP diphosphohydrolase: rdgB.
* UDP-N-acetylmuramoyl-L-alanine <=> UDP-N-acetylmuramate. ATP + UDP-N-acetylmuramate + L-Alanine <=> ADP + Orthophosphate + UDP-N-acetylmuramoyl-L-alanine (R03193, EC 6.3.2.8). Catalysed by UDP-N-acetylmuramate--alanine ligase: murC (M9426_08100).
* 2',3'-Cyclic AMP <=> 3'-AMP. 2',3'-Cyclic AMP + H2O <=> 3'-AMP (R03537, EC 3.1.4.16). Catalysed by 2',3'-cyclic-nucleotide 2'-phosphodiesterase / 3'-nucleotidase: M9426_05350.
* 3'-AMP <=> Adenosine. 3'-AMP + H2O <=> Adenosine + Orthophosphate (R01562, EC 3.1.3.6). Catalysed by 2',3'-cyclic-nucleotide 2'-phosphodiesterase / 3'-nucleotidase: M9426_05350; 5'/3'-nucleotidase: surE.
* 2',3'-Cyclic UMP <=> 3'-UMP. 2',3'-Cyclic UMP + H2O <=> 3'-UMP (R03538, EC 3.1.4.16). Catalysed by 2',3'-cyclic-nucleotide 2'-phosphodiesterase / 3'-nucleotidase: M9426_05350.
* 3'-UMP <=> Uridine. 3'-UMP + H2O <=> Uridine + Orthophosphate (R01877, EC 3.1.3.6). Catalysed by 2',3'-cyclic-nucleotide 2'-phosphodiesterase / 3'-nucleotidase: M9426_05350; 5'/3'-nucleotidase: surE.
* Carbamate <=> Carbamoyl phosphate. ATP + Carbamate <=> ADP + Carbamoyl phosphate (R01395, EC 6.3.5.5). Catalysed by carbamoyl-phosphate synthase large subunit: carB.
* D-Allose 6-phosphate <=> D-Allulose 6-phosphate (R09030, EC 5.3.1.6). Catalysed by ribose 5-phosphate isomerase B: rpiB.
* Hydrogen selenide <=> Selenophosphoric acid. ATP + Hydrogen selenide + H2O <=> AMP + Selenophosphoric acid + Orthophosphate (R03595, EC 2.7.9.3). Catalysed by selenide, water dikinase: selD (M9426_05015).
* Glutaminyl-tRNA <=> L-Glutamyl-tRNA(Gln). Glutaminyl-tRNA + L-Glutamate + Orthophosphate + ADP <=> L-Glutamyl-tRNA(Gln) + L-Glutamine + ATP + H2O (R03905, EC 6.3.5.7). Catalysed by aspartyl-tRNA(Asn)/glutamyl-tRNA(Gln) amidotransferase subunit A: gatA (M9426_00445); aspartyl-tRNA(Asn)/glutamyl-tRNA(Gln) amidotransferase subunit B: gatB (M9426_00440); aspartyl-tRNA(Asn)/glutamyl-tRNA(Gln) amidotransferase subunit C: gatC (M9426_00450).
* L-Glutamyl-tRNA(Gln) <=> L-Glutamate. ATP + L-Glutamate + tRNA(Gln) <=> AMP + Diphosphate + L-Glutamyl-tRNA(Gln) (R03651, EC 6.1.1.24). Catalysed by nondiscriminating glutamyl-tRNA synthetase: gltX.
* 2',3'-Cyclic CMP <=> 3'-CMP. 2',3'-Cyclic CMP + H2O <=> 3'-CMP (R03929, EC 3.1.4.16). Catalysed by 2',3'-cyclic-nucleotide 2'-phosphodiesterase / 3'-nucleotidase: M9426_05350.
* 3'-CMP <=> Cytidine. 3'-CMP + H2O <=> Cytidine + Orthophosphate (R02370, EC 3.1.3.6). Catalysed by 2',3'-cyclic-nucleotide 2'-phosphodiesterase / 3'-nucleotidase: M9426_05350; 5'/3'-nucleotidase: surE.
* 2-Hydroxyglutarate <=> 2-Hydroxyglutaryl-CoA. Acetyl-CoA + 2-Hydroxyglutarate <=> Acetate + 2-Hydroxyglutaryl-CoA (R04000, EC 2.8.3.12). Catalysed by glutaconate CoA-transferase, subunit B: M9426_03820.
* L-Selenocystathionine <=> Selenohomocysteine. L-Selenocystathionine + H2O <=> Selenohomocysteine + Ammonia + Pyruvate (R04941, EC 4.4.1.13). Catalysed by cysteine-S-conjugate beta-lyase: M9426_05115.
* L-Selenomethionine <=> Selenomethionyl-tRNA(Met). ATP + L-Selenomethionine + tRNA(Met) <=> AMP + Diphosphate + Selenomethionyl-tRNA(Met) (R04773, EC 6.1.1.10). Catalysed by methionyl-tRNA synthetase: metG (M9426_03875).
* 2',3'-Cyclic GMP <=> Guanosine 3'-phosphate. 2',3'-Cyclic GMP + H2O <=> Guanosine 3'-phosphate (R05135, EC 3.1.4.16). Catalysed by 2',3'-cyclic-nucleotide 2'-phosphodiesterase / 3'-nucleotidase: M9426_05350.
* Guanosine 3'-phosphate <=> Guanosine. Guanosine 3'-phosphate + H2O <=> Guanosine + Orthophosphate (R02148, EC 3.1.3.6). Catalysed by 2',3'-cyclic-nucleotide 2'-phosphodiesterase / 3'-nucleotidase: M9426_05350; 5'/3'-nucleotidase: surE.
* (S)-2-Aminobutanoate <=> 2-Oxobutanoate. (S)-2-Aminobutanoate + 2-Oxoglutarate <=> 2-Oxobutanoate + L-Glutamate (R10991, EC 2.6.1.42). Catalysed by branched-chain amino acid aminotransferase: M9426_03535.
* Acyl-[acyl-carrier protein] <=> Acyl phosphate. Acyl-[acyl-carrier protein] + Orthophosphate <=> Acyl phosphate + Acyl-carrier protein (R12240, EC 2.3.1.274). Catalysed by phosphate acyltransferase: plsX (M9426_08155).
* Acyl-[acyl-carrier protein] + Malonyl-[acyl-carrier protein] <=> 3-Oxoacyl-[acyl-carrier protein] + CO2 + Acyl-carrier protein (R02768, EC 2.3.1.179). Catalysed by 3-oxoacyl-[acyl-carrier-protein] synthase II: fabF.

## Other genes on the map
* M9426_01215: V-type ATP synthase subunit B [K02118]
* M9426_02980: ATP synthase subunit C [K02124]
* M9426_00105: penicillin-binding transpeptidase domain-containing protein [K05364]

## Modules complete in this genome
* Cysteine biosynthesis, serine => cysteine (M00021)
* Histidine degradation, histidine => N-formiminoglutamate => glutamate (M00045)
* Glycolysis, core module involving three-carbon compounds (M00002)
* Pentose phosphate pathway, non-oxidative phase, fructose-6P => ribose-5P (M00007)
* Proline biosynthesis, glutamate => proline (M00015)
* Coenzyme A biosynthesis, pantothenate => CoA (M00120)
* Biotin biosynthesis, pimeloyl-ACP/CoA => biotin (M00123)
* V/A-type ATPase, prokaryotes (M00159)
* Biotin biosynthesis, BioW pathway, pimelate => pimeloyl-CoA => biotin (M00577)
* Phosphate acetyltransferase-acetate kinase pathway, acetyl-CoA => acetate (M00579)
* Pyruvate oxidation, pyruvate => acetyl-CoA (M00307)
* UDP-GlcNAc biosynthesis, prokaryotes, Fru-6P => UDP-GlcNAc (M00909)
* UDP-MurNAc biosynthesis, Fru-6P => UDP-MurNAc (M00995)
